Model Exported from COBRA Toolbox (hongzhonglu/yeast_GEM_multi_omics_analysis): Transport [c, e]
Organism: Saccharomyces cerevisiae S288C
203 reactions and 92 genes.

1. (R,R)-butanediol transport
   (R,R)-2,3-butanediol (s_0035) <-> (R,R)-2,3-butanediol (s_0036)  (cytoplasm)

2. 2-methylbutyl transport
   2-methylbutyl acetate (s_0172) -> 2-methylbutyl acetate (s_0173)  (cytoplasm)

3. 4-aminobutyrate transport
   gamma-aminobutyrate (s_0736) + H+ (s_0796) -> gamma-aminobutyrate (s_0734) + H+ (s_0794)  (cytoplasm)
   Genes: UGA4 or PUT4

4. 5-formyltetrahydrofolic acid transport
   5-formyltetrahydrofolic acid (s_0320) <-> 5-formyltetrahydrofolic acid (s_0319)  (cytoplasm)

5. acetic ester transport
   ethyl acetate (s_0685) -> ethyl acetate (s_0686)  (cytoplasm)

6. ammonia transport
   ammonium (s_0420) <-> ammonium (s_0419)  (cytoplasm)
   Genes: ATO3 or MEP1 or MEP2 or MEP3

7. cytosine transport
   cytosine (s_0546) + H+ (s_0796) -> cytosine (s_0545) + H+ (s_0794)  (cytoplasm)
   Genes: FCY2 or FCY21 or FCY22 or TPN1

8. D-fructose transport
   D-fructose (s_0554) -> D-fructose (s_0553)  (cytoplasm)
   Genes: HXT15 or HXT7 or HXT6 or HXT3 or HXT13 or HXT10 or HXT4 or HXT1 or HXT5 or HXT8 or HXT9 or HXT16 or HXT2 or HXT17 or HXT11
   Note: equation curated (Issue #332)

9. D-mannose transport
   D-mannose (s_0572) + H+ (s_0796) -> D-mannose (s_0571) + H+ (s_0794)  (cytoplasm)
   Genes: HXT15 or HXT7 or HXT1 or HXT6 or HXT3 or HXT13 or HXT10 or HXT5 or HXT8 or HXT9 or HXT16 or HXT17 or HXT11

10. episterol transport
   episterol (s_0659) <-> episterol (s_0657)  (cytoplasm)
   Genes: PDR11 or AUS1

11. ergosterol transport
   ergosterol (s_0668) <-> ergosterol (s_0666)  (cytoplasm)
   Genes: PDR11 or AUS1

12. fecosterol transport
   fecosterol (s_0702) <-> fecosterol (s_0700)  (cytoplasm)
   Genes: PDR11 or AUS1

13. folic acid transport
   folate (s_0720) <-> folate (s_0719)  (cytoplasm)

14. glucose transport
   D-glucose (s_0565) -> D-glucose (s_0563)  (cytoplasm)
   Genes: HXT15 or MPH2 or HXT7 or HXT6 or HXT3 or STL1 or HXT13 or HXT10 or HXT4 or HXT1 or HXT5 or HXT8 or HXT9 or HXT16 or MPH3 or GAL2 or HXT2 or HXT17 or HXT11 or CIN10

15. glycine transport
   H+ (s_0796) + L-glycine (s_1004) <-> H+ (s_0794) + L-glycine (s_1003)  (cytoplasm)
   Genes: AGP1 or GAP1 or TAT2 or PUT4 or DIP5

16. inositol transport
   H+ (s_0796) + myo-inositol (s_1154) -> H+ (s_0794) + myo-inositol (s_1153)  (cytoplasm)
   Genes: ITR1 or ITR2

17. iron (II) transport
   iron(2+) (s_0925) -> iron(2+) (s_0924)  (cytoplasm)
   Genes: FET4 or FET3

18. isoamyl acetate transport
   isoamyl acetate (s_0927) -> isoamyl acetate (s_0928)  (cytoplasm)

19. isobutyl acetate transport
   isobutyl acetate (s_0935) -> isobutyl acetate (s_0936)  (cytoplasm)

20. L-alanine transport
   H+ (s_0796) + L-alanine (s_0956) <-> H+ (s_0794) + L-alanine (s_0955)  (cytoplasm)
   Genes: AGP1 or GAP1 or PUT4 or DIP5

21. L-arganine transport
   H+ (s_0796) + L-arginine (s_0966) <-> H+ (s_0794) + L-arginine (s_0965)  (cytoplasm)
   Genes: CAN1 or GAP1 or ALP1

22. L-asparagine transport
   H+ (s_0796) + L-asparagine (s_0970) <-> H+ (s_0794) + L-asparagine (s_0969)  (cytoplasm)
   Genes: AGP1 or GNP1 or GAP1 or DIP5

23. L-aspartate transport
   H+ (s_0796) + L-aspartate (s_0974) <-> H+ (s_0794) + L-aspartate (s_0973)  (cytoplasm)
   Genes: AGP3 or GAP1 or DIP5

24. L-carnitine transport
   (R)-carnitine (s_0022) <-> (R)-carnitine (s_0021)  (cytoplasm)
   Genes: AGP2

25. L-cystine transport
   H+ (s_0796) + L-cysteine (s_0982) <-> H+ (s_0794) + L-cysteine (s_0981)  (cytoplasm)
   Genes: BAP2 or TAT1 or AGP1 or BAP3 or GNP1 or GAP1 or TAT2

26. L-glutamate transport
   H+ (s_0796) + L-glutamate (s_0992) <-> H+ (s_0794) + L-glutamate (s_0991)  (cytoplasm)
   Genes: AGP1 or AGP3 or GAP1 or DIP5

27. L-glutamine transport
   H+ (s_0796) + L-glutamine (s_1000) <-> H+ (s_0794) + L-glutamine (s_0999)  (cytoplasm)
   Genes: AGP1 or GNP1 or GAP1 or DIP5

28. L-histidine transport
   H+ (s_0796) + L-histidine (s_1007) <-> H+ (s_0794) + L-histidine (s_1006)  (cytoplasm)
   Genes: TAT1 or HIP1 or GAP1

29. L-isoleucine transport
   H+ (s_0796) + L-isoleucine (s_1017) <-> H+ (s_0794) + L-isoleucine (s_1016)  (cytoplasm)
   Genes: BAP2 or TAT1 or AGP1 or BAP3 or GAP1

30. L-leucine transport
   H+ (s_0796) + L-leucine (s_1022) <-> H+ (s_0794) + L-leucine (s_1021)  (cytoplasm)
   Genes: BAP2 or TAT1 or AGP1 or BAP3 or GNP1 or GAP1

31. L-lysine transport
   H+ (s_0796) + L-lysine (s_1026) <-> H+ (s_0794) + L-lysine (s_1025)  (cytoplasm)
   Genes: GAP1 or LYP1

32. L-methionine transport
   H+ (s_0796) + L-methionine (s_1030) <-> H+ (s_0794) + L-methionine (s_1029)  (cytoplasm)
   Genes: BAP2 or AGP1 or BAP3 or GNP1 or MUP1 or MUP3 or GAP1

33. L-phenylalanine transport
   H+ (s_0796) + L-phenylalanine (s_1033) <-> H+ (s_0794) + L-phenylalanine (s_1032)  (cytoplasm)
   Genes: BAP2 or AGP1 or BAP3 or GAP1 or TAT2

34. L-proline transport
   H+ (s_0796) + L-proline (s_1036) <-> H+ (s_0794) + L-proline (s_1035)  (cytoplasm)
   Genes: GAP1 or PUT4

35. L-serine transport
   H+ (s_0796) + L-serine (s_1041) <-> H+ (s_0794) + L-serine (s_1039)  (cytoplasm)
   Genes: AGP1 or GNP1 or AGP3 or GAP1 or DIP5 or TMS1

36. L-threonine transport
   H+ (s_0796) + L-threonine (s_1046) <-> H+ (s_0794) + L-threonine (s_1045)  (cytoplasm)
   Genes: AGP1 or GNP1 or GAP1

37. L-tryptophan transport
   H+ (s_0796) + L-tryptophan (s_1049) <-> H+ (s_0794) + L-tryptophan (s_1048)  (cytoplasm)
   Genes: BAP2 or TAT1 or BAP3 or GAP1 or TAT2

38. L-tyrosine transport
   H+ (s_0796) + L-tyrosine (s_1052) <-> H+ (s_0794) + L-tyrosine (s_1051)  (cytoplasm)
   Genes: BAP2 or TAT1 or AGP1 or BAP3 or GAP1 or TAT2

39. L-valine transport
   H+ (s_0796) + L-valine (s_1057) <-> H+ (s_0794) + L-valine (s_1056)  (cytoplasm)
   Genes: BAP2 or TAT1 or AGP1 or BAP3 or GAP1

40. lanosterol transport
   lanosterol (s_1061) <-> lanosterol (s_1059)  (cytoplasm)
   Genes: PDR11 or AUS1

41. nicotinate transport
   nicotinate (s_1220) <-> nicotinate (s_1219)  (cytoplasm)
   Genes: TNA1

42. orntithine transport
   H+ (s_0796) + ornithine (s_1267) <-> H+ (s_0794) + ornithine (s_1266)  (cytoplasm)
   Genes: GAP1

43. phenethyl acetate transport
   phenethyl acetate (s_1316) -> phenethyl acetate (s_1317)  (cytoplasm)

44. phosphate transport
   H+ (s_0796) + phosphate (s_1324) <-> H+ (s_0794) + phosphate (s_1322)  (cytoplasm)
   Genes: PHO89 or PHO87 or PHO90 or PHO84 or PHO91

45. potassium transport
   H+ (s_0796) + potassium (s_1374) <-> H+ (s_0794) + potassium (s_1373)  (cytoplasm)
   Genes: NHX1 or TRK1

46. putrescine transport
   H+ (s_0794) + putrescine (s_1390) <-> H+ (s_0796) + putrescine (s_1389)  (cytoplasm)
   Genes: TPO1 or TPO4

47. pyridoxine symport
   H+ (s_0796) + pyridoxine (s_1397) <-> H+ (s_0794) + pyridoxine (s_1396)  (cytoplasm)
   Genes: TPN1

48. sodium proton antiporter
   H+ (s_0796) + sodium (s_1437) <-> H+ (s_0794) + sodium (s_1438)  (cytoplasm)
   Genes: NHX1 or NHA1

49. spermidine transport
   H+ (s_0794) + spermidine (s_1440) <-> H+ (s_0796) + spermidine (s_1439)  (cytoplasm)
   Genes: AGP2 or DUR3 or GAP1 or TPO1 or TPO4 or SAM3

50. spermine transport
   H+ (s_0794) + spermine (s_1443) <-> H+ (s_0796) + spermine (s_1442)  (cytoplasm)
   Genes: TPO2 or TPO1 or TPO4 or TPO3

51. sulfate uniport
   sulphate (s_1468) -> sulphate (s_1467)  (cytoplasm)
   Genes: SUL1 or SUL2

52. taurine transport
   taurine (s_1471) <-> taurine (s_1472)  (cytoplasm)

53. thiamine transport
   H+ (s_0796) + thiamine (s_1490) -> H+ (s_0794) + thiamine (s_1489)  (cytoplasm)
   Genes: THI7 or NRT1 or THI72
   Note: MetaNetX ID curated (PR #220)

54. urea transport
   2 H+ (s_0796) + urea (s_1553) <-> 2 H+ (s_0794) + urea (s_1552)  (cytoplasm)
   Genes: DUR3

55. water diffusion
   H2O (s_0805) <-> H2O (s_0803)  (cytoplasm)
   Genes: AQY2 or AQY1

56. 2-isopropylmalate transport
   2-isopropylmalate (s_0162) <-> 2-isopropylmalate (s_0163)  (cytoplasm)

57. 2-methyl-1-butanol transport
   2-methylbutanol (s_0169) <-> 2-methylbutanol (s_0170)  (cytoplasm)

58. 2-methylbutanal transport
   2-methylbutanal (s_0166) <-> 2-methylbutanal (s_0167)  (cytoplasm)

59. 2-methylpropanal transport
   isobutyraldehyde (s_0937) <-> isobutyraldehyde (s_0938)  (cytoplasm)

60. 2-phenylethanol transport
   2-phenylethanol (s_0186) <-> 2-phenylethanol (s_0185)  (cytoplasm)

61. 3-methyl-oxopentanoate trasport
   (S)-3-methyl-2-oxopentanoate (s_0058) <-> (S)-3-methyl-2-oxopentanoate (s_0056)  (cytoplasm)

62. 3-methylbutanal transport
   3-methylbutanal (s_0234) <-> 3-methylbutanal (s_0235)  (cytoplasm)
   Note: MetaNetX ID curated (PR #220)

63. 4-aminobenzoate transport
   4-aminobenzoate (s_0271) <-> 4-aminobenzoate (s_0272)  (cytoplasm)

64. 7,8-diaminononanoate transport
   7,8-diaminononanoate (s_0342) <-> 7,8-diaminononanoate (s_0341)  (cytoplasm)

65. acetaldehyde transport
   acetaldehyde (s_0360) <-> acetaldehyde (s_0359)  (cytoplasm)

66. citrate transport
   citrate (s_0523) <-> citrate (s_0522)  (cytoplasm)

67. CO2 transport
   CO2 (s_0456) <-> CO2 (s_0458)  (cytoplasm)

68. D-glucosamine 6-phosphate uniport
   alpha-D-glucosamine 6-phosphate (s_0413) <-> alpha-D-glucosamine 6-phosphate (s_0412)  (cytoplasm)

69. deoxyadenosine transport
   2'-deoxyadenosine (s_0133) -> 2'-deoxyadenosine (s_0132)  (cytoplasm)

70. deoxycytidine transport
   deoxycytidine (s_0611) -> deoxycytidine (s_0610)  (cytoplasm)

71. deoxyguanosine transport
   2'-deoxyguanosine (s_0135) -> 2'-deoxyguanosine (s_0134)  (cytoplasm)

72. deoxyinosine transport
   2'-deoxyinosine (s_0137) -> 2'-deoxyinosine (s_0136)  (cytoplasm)

73. dTTP uniport
   dTTP (s_0651) <-> dTTP (s_0650)  (cytoplasm)

74. ethanol transport
   ethanol (s_0680) <-> ethanol (s_0681)  (cytoplasm)

75. myristate (n-C14:0) transport
   myristate (s_1163) <-> myristate (s_1161)  (cytoplasm)

76. formate transport
   fumarate (s_0726) <-> fumarate (s_0725)  (cytoplasm)

77. glycoaldehyde transport
   glycolaldehyde (s_0776) <-> glycolaldehyde (s_0775)  (cytoplasm)

78. guanosine transport
   guanosine (s_0791) -> guanosine (s_0790)  (cytoplasm)

79. H+ diffusion
   H+ (s_0796) -> H+ (s_0794)  (cytoplasm)

80. hypoxanthine transport
   hypoxanthine (s_0844) <-> hypoxanthine (s_0843)  (cytoplasm)

81. indole-3-acetaldehyde transport
   indol-3-ylacetaldehyde (s_0850) <-> indol-3-ylacetaldehyde (s_0851)  (cytoplasm)

82. inosine transport
   inosine (s_0857) -> inosine (s_0856)  (cytoplasm)

83. isoamyl alcohol transport
   isoamylol (s_0929) <-> isoamylol (s_0930)  (cytoplasm)

84. isobutyl alcohol transport
   isobutanol (s_0932) <-> isobutanol (s_0933)  (cytoplasm)

85. L-arabinitol transport
   L-arabinitol (s_0962) <-> L-arabinitol (s_0961)  (cytoplasm)

86. L-homoserine transport
   L-homoserine (s_1015) <-> L-homoserine (s_1014)  (cytoplasm)

87. L-malate transport
   (S)-malate (s_0067) <-> (S)-malate (s_0066)  (cytoplasm)

88. alpha-ketoglutarate/malate transporter
   (S)-malate (s_0067) + 2-oxoglutarate (s_0180) <-> (S)-malate (s_0066) + 2-oxoglutarate (s_0181)  (cytoplasm)

89. 2-oxoglutarate transport
   2-oxoglutarate (s_0181) <-> 2-oxoglutarate (s_0180)  (cytoplasm)

90. L-sorbose transport
   L-sorbose (s_1044) <-> L-sorbose (s_1043)  (cytoplasm)
   Genes: HXT15 or HXT7 or HXT6 or HXT3 or HXT13 or HXT10 or HXT4 or HXT5 or HXT8 or HXT9 or HXT16 or HXT17 or HXT11

91. NMN transport
   NMN (s_1225) -> NMN (s_1224)  (cytoplasm)

92. O2 transport
   oxygen (s_1277) <-> oxygen (s_1275)  (cytoplasm)

93. oxaloacetate transport
   oxaloacetate (s_1271) <-> oxaloacetate (s_1272)  (cytoplasm)

94. PAP uniport
   adenosine 3',5'-bismonophosphate (s_0391) <-> adenosine 3',5'-bismonophosphate (s_0390)  (cytoplasm)

95. phenylacetaldehyde transport
   phenylacetaldehyde (s_1318) <-> phenylacetaldehyde (s_1319)  (cytoplasm)

96. riboflavin transport
   riboflavin (s_1406) -> riboflavin (s_1405)  (cytoplasm)
   Genes: MCH5

97. succinate transport
   succinate (s_1459) <-> succinate (s_1458)  (cytoplasm)

98. thymidine transport
   thymidine (s_1494) <-> thymidine (s_1493)  (cytoplasm)

99. tryptophol transport
   tryptophol (s_1529) <-> tryptophol (s_1530)  (cytoplasm)

100. xanthine transport
   9H-xanthine (s_0358) <-> 9H-xanthine (s_0357)  (cytoplasm)

101. xanthosine transport
   xanthosine (s_1564) -> xanthosine (s_1563)  (cytoplasm)

102. xylitol transport
   xylitol (s_1567) <-> xylitol (s_1566)  (cytoplasm)
   Genes: HXT15 or FPS1

103. 14-demethyllanosterol transport
   14-demethyllanosterol (s_2766) <-> 14-demethyllanosterol (s_0122)  (cytoplasm)

104. ergosta-5,7,22,24(28)-tetraen-3beta-ol transport
   ergosta-5,7,22,24(28)-tetraen-3beta-ol (s_2768) <-> ergosta-5,7,22,24(28)-tetraen-3beta-ol (s_0662)  (cytoplasm)

105. octanoate (n-C8:0) transport
   octanoate (s_1250) <-> octanoate (s_1248)  (cytoplasm)

106. decanoate (n-C10:0) transport
   decanoate (s_0597) <-> decanoate (s_0595)  (cytoplasm)

107. Sodium transport ATPase 5 (EC 3.6.3.7)
   ATP + H2O + sodium -> ADP + H+ + phosphate + sodium  (cytoplasm)
   Genes: ENA5 or ENA2 or ENA1
   Note: added after new annotation (PR #142)

108. Broad-range acid phosphatase DET1 (EC 3.1.3.-) (Decreased ergosterol transport protein 1)
   ATP + H2O + sterols <-> ADP + H+ + phosphate + sterols  (cytoplasm)
   Genes: DET1 or YOL075C
   Note: added after new annotation (PR #142)

109. Protein PNS1 (pH nine-sensitive protein 1)
   choline (s_0512) <-> choline (s_0513)  (cytoplasm)
   Genes: PNS1
   Note: added after new annotation (PR #142)

110. glycerol 2-phosphate(2-) transport
   glycerol 2-phosphate(2-) (s_4063) <-> glycerol 2-phosphate(2-) (s_4062)  (cytoplasm)

111. L-Threonine phosphate transport in via proton symport
   H+ (s_0796) + O-phospho-L-threonine (s_4065) <-> H+ (s_0794) + O-phospho-L-threonine (s_4064)  (cytoplasm)

112. Guanosine transport via proton symport
   H+ (s_0796) + guanosine 2'-monophosphate (s_4067) <-> H+ (s_0794) + guanosine 2'-monophosphate (s_4066)  (cytoplasm)
   Note: added after the Biolog update (PR #149); guanosine 2'-monophosphate_P Source

113. Guanosine transport via proton symport(for 3'-GMP)
   H+ (s_0796) + 3'-GMP (s_4069) <-> H+ (s_0794) + 3'-GMP (s_4068)  (cytoplasm)
   Note: added after the Biolog update (PR #149); 3'-GMP_P Source

114. 2-Phosphoglycolate transport in/out via proton symport
   H+ (s_0796) + 2-phosphoglycolate (s_4070) <-> H+ (s_0794) + 2-phosphoglycolate (s_4071)  (cytoplasm)

115. cysteamine S-phosphate transport via proton symport
   cysteamine S-phosphate (s_4075) <-> cysteamine S-phosphate (s_4072)  (cytoplasm)
   Note: added after the Biolog update (PR #149); cysteamine S-phosphate_P Source

116. 2-aminobutyrate transport
   H+ (s_0796) + 2-aminobutanoate (s_4080) <-> H+ (s_0794) + 2-aminobutanoate (s_4079)  (cytoplasm)
   Note: added after the Biolog update (PR #149); 2-aminobutanoate_N Source

117. Uridine 2'-phosphate transport in via proton symport
   H+ (s_0796) + uridine 2'-phosphate (s_4082) <-> H+ (s_0794) + uridine 2'-phosphate (s_4081)  (cytoplasm)

118. 3'-UMP transport in via proton symport
   H+ (s_0796) + 3'-UMP (s_4084) <-> H+ (s_0794) + 3'-UMP (s_4083)  (cytoplasm)

119. N-phosphocreatine transport
   H+ (s_0796) + N-phosphocreatine (s_4090) <-> H+ (s_0794) + N-phosphocreatine (s_4088)  (cytoplasm)
   Note: added after the Biolog update (PR #149); N-phosphocreatine_P Source

120. creatinine transport
   H+ (s_0796) + creatinine (s_4091) <-> H+ (s_0794) + creatinine (s_4089)  (cytoplasm)
   Note: added after the Biolog update (PR #149); N-phosphocreatine_P Source

121. L-arginine phosphate transport in/out via proton symport
   H+ (s_0796) + N(omega)-phospho-L-arginine (s_4093) <-> H+ (s_0794) + N(omega)-phospho-L-arginine (s_4092)  (cytoplasm)

122. Tripolyphosphate transport in via proton symport
   H+ (s_0796) + triphosphate (s_4099) <-> H+ (s_0794) + triphosphate (s_4098)  (cytoplasm)

123. Cytidine- 2'- Monophosphate transport in via proton symport
   H+ (s_0796) + cytidine 2'-phosphate (s_4101) <-> H+ (s_0794) + cytidine 2'-phosphate (s_4100)  (cytoplasm)

124. 2',3'-Cyclic UMP transport in via proton symport
   H+ (s_0796) + 2',3'-cyclic UMP (s_4103) <-> H+ (s_0794) + 2',3'-cyclic UMP (s_4102)  (cytoplasm)

125. 3-Sulfino-L-alanine transport via proton antiport
   H+ (s_0796) + 3-sulfino-L-alanine (s_4105) <-> H+ (s_0794) + 3-sulfino-L-alanine (s_4104)  (cytoplasm)

126. 3AMP transport via diffusion (extracellular to periplasm)
   3'-AMP (s_4107) <-> 3'-AMP (s_4106)  (cytoplasm)

127. Palatinose transport in via proton symport
   H+ (s_0796) + 6-O-alpha-D-glucopyranosyl-D-fructofuranose (s_4109) <-> H+ (s_0794) + 6-O-alpha-D-glucopyranosyl-D-fructofuranose (s_4108)  (cytoplasm)

128. Acetylcysteine transport via proton symport
   H+ (s_0796) + N-acetyl-L-cysteine (s_4111) <-> H+ (s_0794) + N-acetyl-L-cysteine (s_4110)  (cytoplasm)

129. etrathionate transport via diffusion
   tetrathionate (s_4114) <-> tetrathionate (s_4112)  (cytoplasm)

130. 5-Dehydro-D-gluconate transport via proton symport
   H+ (s_0796) + 5-dehydro-D-gluconate (s_4118) <-> H+ (s_0794) + 5-dehydro-D-gluconate (s_4117)  (cytoplasm)

131. 2',3'-Cyclic CMP transport in via proton symport
   H+ (s_0796) + 2',3'-cyclic CMP (s_4127) <-> H+ (s_0794) + 2',3'-cyclic CMP (s_4126)  (cytoplasm)

132. Methanol diffusion
   methanol (s_4123) -> methanol (s_4124)  (cytoplasm)

133. alpha-Methyl-D-glucoside transport via proton symport
   H+ (s_0796) + methyl alpha-D-glucopyranoside (s_4125) <-> H+ (s_0794) + methyl alpha-D-glucopyranoside (s_4122)  (cytoplasm)

134. D-tagatose uptake via diffusion
   D-tagatose (s_4130) <-> D-tagatose (s_4128)  (cytoplasm)
   Genes: HXT15 or HXT7 or HXT6 or HXT3 or HXT13 or HXT10 or HXT4 or HXT1 or HXT5 or HXT8 or HXT9 or HXT16 or HXT2 or HXT17 or HXT11
   Note: added after the Biolog update (PR #149); D-tagatose_C Source

135. glycerol 1-phosphate transport
   glycerol 1-phosphate (s_4049) <-> glycerol 1-phosphate (s_4048)  (cytoplasm)
   Note: added after the Biolog update (PR #149); glycerol 1-phosphate_P Source

136. D-O-Phosphoserine transport in/out via proton symport
   H+ (s_0796) + O-phosphonatooxy-D-serine(2-) (s_4078) <-> H+ (s_0794) + O-phosphonatooxy-D-serine(2-) (s_4077)  (cytoplasm)

137. L-Cysteate transport via proton symport
   H+ (s_0796) + L-cysteate (s_4139) <-> H+ (s_0794) + L-cysteate (s_4138)  (cytoplasm)

138. 2-Hydroxyethanesulfonate transport via proton symport
   H+ (s_0796) + 2-hydroxyethane-1-sulfonate (s_4116) <-> H+ (s_0794) + 2-hydroxyethane-1-sulfonate (s_4115)  (cytoplasm)

139. 3-Oxalomalate transport via proton symport
   H+ (s_0796) + 3-oxalomalate(3-) (s_4137) <-> H+ (s_0794) + 3-oxalomalate(3-) (s_4136)  (cytoplasm)

140. N-Acetylmethionine transport via proton symport
   H+ (s_0796) + N(alpha)-acetyl-L-methionine (s_4135) <-> H+ (s_0794) + N(alpha)-acetyl-L-methionine (s_4134)  (cytoplasm)

141. Phosphotyrosine transport via proton symport
   H+ (s_0796) + O(4)-phospho-L-tyrosine (s_4097) <-> H+ (s_0794) + O(4)-phospho-L-tyrosine (s_4096)  (cytoplasm)

142. thymidine 3-monophosphate transport
   thymidine 3'-monophosphate (s_4045) <-> thymidine 3'-monophosphate (s_4044)  (cytoplasm)
   Note: added after the Biolog update (PR #149); thymidine 3'-monophosphate_P Source

143. thymidine 5-monophosphate transport
   thymidine 5'-monophosphate (s_4047) <-> thymidine 5'-monophosphate (s_4046)  (cytoplasm)
   Note: added after the Biolog update (PR #149); thymidine 5'-monophosphate_P Source

144. 23cGMP transport via diffusion (extracellular to periplasm)
   2',3'-cyclic GMP (s_4095) <-> 2',3'-cyclic GMP (s_4094)  (cytoplasm)

145. D-Glycerate 2-phosphate transport in/out via proton symport
   H+ (s_0796) + 2-phospho-D-glyceric acid (s_4141) <-> 2-phospho-D-glyceric acid (s_0188) + H+ (s_0794)  (cytoplasm)

146. 3-Phospho-D-glycerate transport in/out via proton symport
   H+ (s_0796) + 3-phosphonato-D-glycerate(3-) (s_4142) <-> 3-phosphonato-D-glycerate(3-) (s_0260) + H+ (s_0794)  (cytoplasm)

147. D-glucose 1-phosphate transport via diffusion
   D-glucose 1-phosphate (s_4145) <-> D-glucose 1-phosphate (s_0567)  (cytoplasm)

148. carbamoyl phosphate nuclear transport via diffusion
   carbamoyl phosphate (s_4146) <-> carbamoyl phosphate (s_0455)  (cytoplasm)

149. O-Phospho-L-serine transport in via proton symport
   H+ (s_0796) + 3-phospho-serine (s_4147) <-> 3-phospho-serine (s_0259) + H+ (s_0794)  (cytoplasm)

150. GMP transport via proton symport
   H+ (s_0796) + GMP (s_4148) <-> GMP (s_0782) + H+ (s_0794)  (cytoplasm)

151. myo-inositol phosphate transport via diffusion (extracellular to periplasm)
   myo-inositol hexakisphosphate (s_4149) <-> myo-inositol hexakisphosphate (s_1158)  (cytoplasm)

152. D-glucose 6-phosphate transport
   D-glucose 6-phosphate (s_4150) <-> D-glucose 6-phosphate (s_0568)  (cytoplasm)

153. UMP transport
   UMP (s_4151) <-> UMP (s_1545)  (cytoplasm)

154. Phosphoenolpyruvate transport in via proton symport
   H+ (s_0796) + phosphoenolpyruvate (s_4152) <-> H+ (s_0794) + phosphoenolpyruvate (s_1360)  (cytoplasm)

155. Mannose 6-phosphate transport via diffusion (extracellular to periplasm)
   D-mannose 6-phosphate (s_4153) <-> D-mannose 6-phosphate (s_0574)  (cytoplasm)

156. O-Phosphoryl-Ethanolamine transport in via proton symport
   H+ (s_0796) + O-phosphoethanolamine (s_4154) <-> H+ (s_0794) + O-phosphoethanolamine (s_1239)  (cytoplasm)
   Genes: DNF2

157. 6-Phospho-D-gluconate transport in/out via proton symport
   H+ (s_0796) + 6-phospho-D-gluconate (s_4155) <-> 6-phospho-D-gluconate (s_0340) + H+ (s_0794)  (cytoplasm)

158. MAN1P transport in/out via proton symport
   H+ (s_0796) + D-mannose 1-phosphate (s_4156) <-> D-mannose 1-phosphate (s_0573) + H+ (s_0794)  (cytoplasm)

159. Pyrophosphate transport in via proton symport
   2 H+ (s_0796) + diphosphate (s_4157) <-> diphosphate (s_0633) + 2 H+ (s_0794)  (cytoplasm)

160. Choline phosphate intracellular transport
   choline phosphate (s_4158) <-> choline phosphate (s_0514)  (cytoplasm)
   Note: added after the Biolog update (PR #149); choline phosphate_P Source

161. thiosulfate transport
   thiosulfate (s_4159) <-> thiosulfate (s_4113)  (cytoplasm)

162. AMP transport in/out via proton symport
   H+ (s_0796) + AMP (s_4160) <-> AMP (s_0423) + H+ (s_0794)  (cytoplasm)

163. 23cAMP transport via diffusion (extracellular to periplasm)
   2',3'-cyclic AMP (s_4161) <-> 2',3'-cyclic AMP (s_0131)  (cytoplasm)

164. Adenosine- 2'-Monophosphate transport in via proton symport
   H+ (s_0796) + adenosine 2'-phosphate (s_4162) <-> adenosine 2'-phosphate (s_0389) + H+ (s_0794)  (cytoplasm)

165. CMP transport in/out via proton symport
   H+ (s_0796) + CMP (s_4163) <-> CMP (s_0526) + H+ (s_0794)  (cytoplasm)

166. D-glucosamine transport via diffusion (extracellular to periplasm)
   D-Glucosamine (s_4164) <-> D-Glucosamine (s_3953)  (cytoplasm)

167. L-Citrulline transport in via proton symport
   H+ (s_0796) + L-citrulline (s_4166) <-> H+ (s_0794) + L-citrulline (s_0979)  (cytoplasm)
   Genes: GAP1

168. Dihydroxyacetone transport via facilitated diffusion
   glycerone (s_4167) <-> glycerone (s_0771)  (cytoplasm)

169. N-acetyl-L-glutamate transport
   N-acetyl-L-glutamate (s_4172) <-> N-acetyl-L-glutamate (s_4173)  (cytoplasm)
   Note: added after the Biolog update (PR #149); N-acetyl-L-glutamate_N Source

170. Lipoamide transport via proton symport
   H+ (s_0796) + lipoamide (s_4174) <-> H+ (s_0794) + lipoamide (s_4175)  (cytoplasm)

171. L-methionine S-oxide transport via diffusion (extracellular)
   L-Methionine S-oxide (s_4176) <-> L-Methionine S-oxide (s_3837)  (cytoplasm)

172. Cysteamine transport via proton antiport
   H+ (s_0796) + cysteamine (s_4074) <-> H+ (s_0794) + cysteamine (s_4073)  (cytoplasm)

173. Ca(2+) transport
   H+ (s_0796) + Ca(2+) (s_4199) <-> H+ (s_0794) + Ca(2+) (s_3880)  (cytoplasm)
   Genes: SMF1
   Note: added for BiomassUpdate (PR #174)

174. chloride transport
   chloride (s_4200) <-> chloride (s_3778)  (cytoplasm)
   Genes: BOR1
   Note: added for BiomassUpdate (PR #174)

175. Cu2(+) transport
   H+ (s_0796) + Cu2(+) (s_4201) <-> H+ (s_0794) + Cu2(+) (s_4019)  (cytoplasm)
   Genes: SMF1
   Note: added for BiomassUpdate (PR #174)

176. Mn(2+) transport
   H+ (s_0796) + Mn(2+) (s_4202) <-> H+ (s_0794) + Mn(2+) (s_3801)  (cytoplasm)
   Genes: ALR1
   Note: added for BiomassUpdate (PR #174)

177. Zn(2+) transport
   H+ (s_0796) + Zn(2+) (s_4203) <-> H+ (s_0794) + Zn(2+) (s_3822)  (cytoplasm)
   Genes: ZRT1 or ZRT2
   Note: added for BiomassUpdate (PR #174)

178. Mg(2+) transport
   H+ (s_0796) + Mg(2+) (s_4204) <-> H+ (s_0794) + Mg(2+) (s_4013)  (cytoplasm)
   Genes: HIP1 or ALR1
   Note: added for BiomassUpdate (PR #174)

179. ethyl hexanoate transport
   ethyl hexanoate (s_4221) <-> ethyl hexanoate (s_4226)  (cytoplasm)
   Note: added for FA ester pathways (PR #190)

180. ethyl octanoate transport
   ethyl octanoate (s_4222) <-> ethyl octanoate (s_4227)  (cytoplasm)
   Note: added for FA ester pathways (PR #190)

181. ethyl butanoate transport
   ethyl butanoate (s_4223) <-> ethyl butanoate (s_4228)  (cytoplasm)
   Note: added for FA ester pathways (PR #190)

182. hexyl acetate transport
   hexyl acetate (s_4224) -> hexyl acetate (s_4229)  (cytoplasm)
   Note: added for FA ester pathways (PR #190)

183. ethyl decanoate transport
   ethyl decanoate (s_4225) -> ethyl decanoate (s_4230)  (cytoplasm)
   Note: added for FA ester pathways (PR #190)

184. propanal transport, cytosol
   propanal (s_4232) <-> propanal (s_4236)  (cytoplasm)
   Note: added for FA ester pathways (PR #190)

185. 1-propyl alcohol transport, cytosol
   propanol (s_4233) <-> propanol (s_4237)  (cytoplasm)
   Note: added for FA ester pathways (PR #190)

186. methional transport, cytosol
   methional (s_4238) <-> methional (s_4242)  (cytoplasm)
   Note: added for FA ester pathways (PR #190)

187. methionol transport, cytosol
   methionol (s_4239) <-> methionol (s_4243)  (cytoplasm)
   Note: added for FA ester pathways (PR #190)

188. (4-hydroxyphenyl)acetaldehyde transport, cytosol
   (4-hydroxyphenyl)acetaldehyde (s_4244) <-> (4-hydroxyphenyl)acetaldehyde (s_4248)  (cytoplasm)
   Note: added for FA ester pathways (PR #190)

189. tyrosol transport, cytosol
   tyrosol (s_4245) <-> tyrosol (s_4249)  (cytoplasm)
   Note: added for FA ester pathways (PR #190)

190. tyrosyl acetate transport
   tyrosyl acetate (s_4254) -> tyrosyl acetate (s_4255)  (cytoplasm)
   Note: added for FA ester pathways (PR #190)

191. methionyl acetate transport
   methionyl acetate (s_4256) -> methionyl acetate (s_4257)  (cytoplasm)
   Note: added for FA ester pathways (PR #190)

192. propyl acetate transport
   propyl acetate (s_4258) -> propyl acetate (s_4259)  (cytoplasm)
   Note: added for FA ester pathways (PR #190)

193. ethyl-(2S)-lactate transport
   ethyl (2S)-lactate (s_4271) <-> ethyl (2S)-lactate (s_4270)  (cytoplasm)
   Note: Volatile esters and polyphosphate curation (PR #337)

194. ethyl-(2R)-lactate transport
   ethyl (2R)-lactate (s_4273) <-> ethyl (2R)-lactate (s_4272)  (cytoplasm)
   Note: Volatile esters and polyphosphate curation (PR #337)

195. diethyl-succinate transport
   diethyl succinate (s_4274) <-> diethyl succinate (s_4275)  (cytoplasm)
   Note: Volatile esters and polyphosphate curation (PR #337)

196. monoethyl-succinate transport
   monoethyl succinate (s_4276) <-> monoethyl succinate (s_4277)  (cytoplasm)
   Note: Volatile esters and polyphosphate curation (PR #337)

197. ethyl-benzoate transport
   ethyl benzoate (s_4278) <-> ethyl benzoate (s_4279)  (cytoplasm)
   Note: Volatile esters and polyphosphate curation (PR #337)

198. ethyl-pyruvate transport
   ethyl pyruvate (s_4280) <-> ethyl pyruvate (s_4281)  (cytoplasm)
   Note: Volatile esters and polyphosphate curation (PR #337)

199. benzyl-acetate transport
   benzyl acetate (s_4288) <-> benzyl acetate (s_4289)  (cytoplasm)
   Note: Volatile esters and polyphosphate curation (PR #337)

200. ethyl-isobutyrate transport
   ethyl isobutyrate (s_4286) <-> ethyl isobutyrate (s_4287)  (cytoplasm)
   Note: Volatile esters and polyphosphate curation (PR #337)

201. ethyl-2-methylbutyrate transport
   ethyl 2-methylbutyrate (s_4283) <-> ethyl 2-methylbutyrate (s_4284)  (cytoplasm)
   Note: Volatile esters and polyphosphate curation (PR #337)

202. glycerol transport
   glycerol (s_0766) + H+ (s_0796) -> glycerol (s_0765) + H+ (s_0794)  (cytoplasm)
   Genes: STL1 or GUP1 or GUP2

203. glycerol transport via channel
   glycerol (s_0765) -> glycerol (s_0766)  (cytoplasm)
   Genes: AQY3 or FPS1

Genes: UGA4, PUT4, ATO3, MEP1, MEP2, MEP3, FCY2, FCY21, FCY22, TPN1, HXT15, HXT7, HXT6, HXT3, HXT13, HXT10, HXT4, HXT1, HXT5, HXT8, HXT9, HXT16, HXT2, HXT17, HXT11, PDR11, AUS1, MPH2, STL1, MPH3, GAL2, CIN10, GUP1, GUP2, AQY3, FPS1, AGP1, GAP1, TAT2, DIP5, ITR1, ITR2, FET4, FET3, CAN1, ALP1, GNP1, AGP3, AGP2, BAP2, TAT1, BAP3, HIP1, LYP1, MUP1, MUP3, TMS1, TNA1, PHO89, PHO87, PHO90, PHO84, PHO91, NHX1, TRK1, TPO1, TPO4, NHA1, DUR3, SAM3, TPO2, TPO3, SUL1, SUL2, THI7, NRT1, THI72, AQY2, AQY1, MCH5, ENA5, ENA2, ENA1, DET1, YOL075C, PNS1, DNF2, SMF1, BOR1, ALR1, ZRT1, ZRT2